# Degradation of aromatic compounds - Gloeomargaritales cyanobacterium VI4D9
KEGG pathway gcy01220
Organism: Gloeomargaritales cyanobacterium VI4D9 (Prokaryotes > Bacteria > Cyanobacteriota > unclassified Gloeomargaritales)
Projected from a reference pathway through KEGG orthologs, so not all of it need apply to this organism.
Only part of this genome's gene assignments is listed here.
Class: Pathway map

[Reactions]
* Acetaldehyde => Acetyl-CoA. Acetaldehyde + CoA + NAD+ <=> Acetyl-CoA + NADH + H+ (R00228, EC 1.2.1.10). Catalysed by acetaldehyde dehydrogenase / alcohol dehydrogenase: adhE (LQF76_06475).
* Phenol => 4-Hydroxybenzoate. 4-Hydroxybenzoate <=> Phenol + CO2 (R01238, EC 4.1.1.61). Catalysed by flavin prenyltransferase: LQF76_10535.
* 1-Hydroxymethylnaphthalene => 1-Naphthaldehyde. 1-Hydroxymethylnaphthalene + NAD+ <=> 1-Naphthaldehyde + NADH + H+ (R06917, EC 1.1.1.1). Catalysed by acetaldehyde dehydrogenase / alcohol dehydrogenase: adhE.
* (2-Naphthyl)methanol => 2-Naphthaldehyde. (2-Naphthyl)methanol + NAD+ <=> 2-Naphthaldehyde + NADH + H+ (R06927, EC 1.1.1.1). Catalysed by acetaldehyde dehydrogenase / alcohol dehydrogenase: adhE.
